AGORA 1.03 Bacteroides graminisolvens DSM 19988: Purine catabolism
Organism: Bacteroides graminisolvens DSM 19988
10 reactions and 11 genes.

1. 5aizc decarboxylase
   5-amino-1-(5-phospho-D-ribosyl)imidazole-4-carboxylate + H+ -> 5-amino-1-(5-phospho-D-ribosyl)imidazole + CO2  (cytosol)
   Genes: (unknown gene and (g.207058.CDS.1855 or g.207058.CDS.2431)) or (g.207058.CDS.1855 or g.207058.CDS.2431)

2. adenosine hydrolase, EC 3.2.2.1, 3.2.2.7, 3.2.2.8
   Adenosine + H2O -> Adenine + D-ribose  (cytosol)
   Genes: g.207058.CDS.213

3. Purine-Nucleoside Phosphorylase (Deoxyadenosine), EC 2.4.2.1
   2-deoxyadenosine + phosphate <-> 2-Deoxy-D-ribose 1-phosphate + Adenine  (cytosol)
   Genes: g.207058.CDS.3084 or g.207058.CDS.3032

4. Purine-Nucleoside Phosphorylase (Deoxyguanosine), EC 2.4.2.1, 2.4.2.4
   Deoxyguanosine + phosphate <-> 2-Deoxy-D-ribose 1-phosphate + Guanine  (cytosol)
   Genes: g.207058.CDS.3032 or g.207058.CDS.3084

5. Purine-Nucleoside Phosphorylase (Deoxyinosine), EC 2.4.2.1, 2.4.2.4
   Deoxyinosine + phosphate <-> 2-Deoxy-D-ribose 1-phosphate + Hypoxanthine  (cytosol)
   Genes: g.207058.CDS.3084 or g.207058.CDS.3032

6. Purine-Nucleoside Phosphorylase (Inosine), EC 2.4.2.1, 2.4.2.15
   Inosine + phosphate <-> Hypoxanthine + alpha-D-Ribose 1-phosphate  (cytosol)
   Genes: g.207058.CDS.3084 or g.207058.CDS.3032

7. Purine-Nucleoside Phosphorylase (Guanosine), EC 2.4.2.1, 2.4.2.15
   Guanosine + phosphate <-> Guanine + alpha-D-Ribose 1-phosphate  (cytosol)
   Genes: g.207058.CDS.3032 or g.207058.CDS.3084

8. 5-Nucleotidase (IMP), EC 3.1.3.5, 3.1.3.99
   H2O + IMP -> Inosine + phosphate  (cytosol)
   Genes: g.207058.CDS.273 or g.207058.CDS.1079 or g.207058.CDS.175

9. Ureidoglycine aminohydrolase
   H2O + Ureidoglycine <-> Ammonium + (-)-Ureidoglycolate  (cytosol)
   Genes: g.207058.CDS.1332

10. xanthine phosphoribosyltransferase, EC 2.4.2.22, 2.4.2.8
   5-Phospho-alpha-D-ribose 1-diphosphate + Xanthine -> Diphosphate + Xanthosine 5-phosphate  (cytosol)
   Genes: g.207058.CDS.732 or g.207058.CDS.2074

Genes: g.207058.CDS.1855, g.207058.CDS.2431, g.207058.CDS.213, g.207058.CDS.273, g.207058.CDS.1079, g.207058.CDS.175, g.207058.CDS.3084, g.207058.CDS.3032, g.207058.CDS.1332, g.207058.CDS.732, g.207058.CDS.2074